Pyrimidine metabolism in an organism or community that the file does not name
Subsystem of pst_feeder (gregmedlock/psy_recon), a genome-scale metabolic model of an organism or community that the file does not name. It holds 4 reactions and 6 genes.
The model file names no subsystems; reactions are grouped by the subsystem or pathway that their identifiers have in BiGG, VMH, KEGG or MetaCyc, so a group may be only a fragment of its pathway.

- H2O + ATP + L-Glutamine + UTP → ADP + Phosphate + L-Glutamate + CTP + 2 H+ in the cytosol. UTP:L-glutamine amido-ligase (ADP-forming) (EC 6.3.4.2), encoded by PSPTO_1552.
- H2O + 2 ATP + L-Glutamine + H2CO3 → 2 ADP + Phosphate + L-Glutamate + 2 H+ + Carbamoylphosphate in the cytosol. hydrogen-carbonate:L-glutamine amido-ligase (ADP-forming, carbamate-phosphorylating) (EC 6.3.5.5), encoded by PSPTO_4501 and PSPTO_4502.
- L-Aspartate + Carbamoylphosphate → Phosphate + H+ + N-Carbamoyl-L-aspartate in the cytosol. Carbamoyl-phosphate:L-aspartate carbamoyltransferase (EC 2.1.3.2), encoded by PSPTO_5040.
- H2O + UMP → Phosphate + Uridine in the cytosol. Uridine 5'-monophosphate phosphohydrolase (EC 3.1.3.5), encoded by PSPTO_3043 or PSPTO_2277.

Genes: PSPTO_1552, PSPTO_4501, PSPTO_4502, PSPTO_3043, PSPTO_2277, PSPTO_5040